Lactobacillus plantarum strain 10CH (Tjmoutinho/Lactobacillus): Atrazine degradation
Organism: Lactiplantibacillus plantarum
4 reactions and 3 genes.
The model file names no subsystems; reactions are grouped by the subsystem or pathway that their identifiers have in BiGG, VMH, KEGG or MetaCyc, so a group may be only a fragment of its pathway.

1. rxn04779 (rxn04779_c), EC 3.5.4.-
   H2O + H+ + Cyromazine <-> NH3 + N-Cyclopropylammeline  (cytosol)
   Genes: 1590_._385_._peg_._2681

2. rxn04780 (rxn04780_c), EC 3.5.4.-
   H2O + H+ + N-Cyclopropylammeline <-> NH3 + N-Cyclopropylammelide  (cytosol)
   Genes: 1590_._385_._peg_._2681

3. rxn04781 (rxn04781_c), EC 3.5.4.-
   H2O + H+ + N-Cyclopropylammelide <-> Cyanuric acid + Cyclopropylamine  (cytosol)
   Genes: 1590_._385_._peg_._2681

4. biuret amidohydrolase (rxn03849_c), EC 3.5.1.84
   H2O + Biuret <-> NH3 + Allophanate  (cytosol)
   Genes: 1590_._385_._peg_._214 or 1590_._385_._peg_._2704

Genes: 1590_._385_._peg_._2681, 1590_._385_._peg_._214, 1590_._385_._peg_._2704